# Novobiocin biosynthesis - Campylobacter lari subsp. concheus LMG 11760
KEGG pathway cll00401
Organism: Campylobacter lari subsp. concheus LMG 11760 (Prokaryotes > Bacteria > Campylobacterota > Campylobacter)
Projected from a reference pathway through KEGG orthologs, so not all of it need apply to this organism.
Only part of this genome's gene assignments is listed here.
Class: Metabolism > Biosynthesis of other secondary metabolites

[Reactions]
L-Tyrosine <=> 3-(4-Hydroxyphenyl)pyruvate. L-Tyrosine + 2-Oxoglutarate <=> 3-(4-Hydroxyphenyl)pyruvate + L-Glutamate (R00734, EC 2.6.1.1, 2.6.1.9). Catalysed by aspartate aminotransferase: aspB (CONCH_0590); histidinol-phosphate aminotransferase: hisC (CONCH_1309).
Prephenate => 3-(4-Hydroxyphenyl)pyruvate. Prephenate + NAD+ <=> 3-(4-Hydroxyphenyl)pyruvate + CO2 + NADH + H+ (R01728, EC 1.3.1.12). Catalysed by prephenate dehydrogenase: tyrA (CONCH_0213).
